phaeogem Ectocarpus sp3 FEMALE, a genome-scale metabolic model of Ectocarpus: subsystems with one or two reactions (part 10 of 11)

- glutarate semialdehyde + NADP+ + H2O -> glutarate + NADPH + 2 H+ in the cytosol. RXN-8182, encoded by (Ecto_sp3_F_contig2093_6260_1) or (Ecto_sp3_F_contig714_15237_1).
Subsystem: L-lysine degradation X

- glutarate semialdehyde + NADP+ + H2O -> glutarate + NADPH + 2 H+ in the cytosol. RXN-8182, encoded by (Ecto_sp3_F_contig2093_6260_1) or (Ecto_sp3_F_contig714_15237_1).
Subsystem: L-lysine degradation I

- glutarate semialdehyde + NADP+ + H2O -> glutarate + NADPH + 2 H+ in the cytosol. RXN-8182, encoded by (Ecto_sp3_F_contig2093_6260_1) or (Ecto_sp3_F_contig714_15237_1).
Subsystem: L-lysine degradation III

- glutarate semialdehyde + NADP+ + H2O -> glutarate + NADPH + 2 H+ in the cytosol. RXN-8182, encoded by (Ecto_sp3_F_contig2093_6260_1) or (Ecto_sp3_F_contig714_15237_1).
Subsystem: L-lysine degradation IV

- H+ + molybdopterin + ATP -> molybdopterin adenine dinucleotide + diphosphate in the cytosol. ATP:molybdopterin adenylyltransferase, encoded by (Ecto_sp3_F_contig1233_1862_1) or (Ecto_sp3_F_contig16827_4533_1) or (Ecto_sp3_F_contig11162_1021_1) or (Ecto_sp3_F_contig4412_11481_1) or (Ecto_sp3_F_contig18162_5158_1) or (Ecto_sp3_F_contig36234_10119_1 and Ecto_sp3_F_contig11162_1021_1) or (Ecto_sp3_F_contig16827_4533_1 and Ecto_sp3_F_contig1932_5653_1) or (Ecto_sp3_F_contig36234_10119_1 and Ecto_sp3_F_contig18162_5158_1 and Ecto_sp3_F_contig11162_1021_1).
Subsystem: bis(tungstenpterin) cofactor biosynthesis

- H+ + molybdopterin + ATP -> molybdopterin adenine dinucleotide + diphosphate in the cytosol. ATP:molybdopterin adenylyltransferase, encoded by (Ecto_sp3_F_contig1233_1862_1) or (Ecto_sp3_F_contig16827_4533_1) or (Ecto_sp3_F_contig11162_1021_1) or (Ecto_sp3_F_contig4412_11481_1) or (Ecto_sp3_F_contig18162_5158_1) or (Ecto_sp3_F_contig36234_10119_1 and Ecto_sp3_F_contig11162_1021_1) or (Ecto_sp3_F_contig16827_4533_1 and Ecto_sp3_F_contig1932_5653_1) or (Ecto_sp3_F_contig36234_10119_1 and Ecto_sp3_F_contig18162_5158_1 and Ecto_sp3_F_contig11162_1021_1).
- molybdopterin adenine dinucleotide + molybdate + H+ -> MoO2-molybdopterin cofactor + AMP + H2O in the cytosol. Cnx1 (ambiguous), encoded by (Ecto_sp3_F_contig1233_1862_1) or (Ecto_sp3_F_contig16827_4533_1) or (Ecto_sp3_F_contig11162_1021_1) or (Ecto_sp3_F_contig4412_11481_1) or (Ecto_sp3_F_contig18162_5158_1) or (Ecto_sp3_F_contig36234_10119_1 and Ecto_sp3_F_contig11162_1021_1) or (Ecto_sp3_F_contig16827_4533_1 and Ecto_sp3_F_contig1932_5653_1) or (Ecto_sp3_F_contig36234_10119_1 and Ecto_sp3_F_contig18162_5158_1 and Ecto_sp3_F_contig11162_1021_1).
Subsystem: molybdenum cofactor biosynthesis

- a [glycerolipid]-α-linolenate + dioxygen + 2 a ferrocytochrome b5 + 2 H+ -> a [glycerolipid]-stearidonate + 2 a ferricytochrome b5 + 2 H2O in the cytosol. α-linolenate Δ6-desaturase, encoded by (Ecto_sp3_F_contig30862_9030_1 and Ecto_sp3_F_contig25470_7671_1) or (Ecto_sp3_F_contig154_3762_1) or (Ecto_sp3_F_contig25470_7671_1) or (Ecto_sp3_F_contig1739_4787_1) or (Ecto_sp3_F_contig30862_9030_1).
- a [glycerolipid]-(8Z,11Z,14Z,17Z)-icosatetraenoate + dioxygen + 2 a ferrocytochrome b5 + 2 H+ -> a [glycerolipid]-(5Z,8Z,11Z,14Z,17Z)-icosapentaenoate + 2 H2O + 2 a ferricytochrome b5 in the cytosol. eicosatetraenoate delta5 desaturase, encoded by Ecto_sp3_F_contig18190_5170_1.
Subsystem: icosapentaenoate biosynthesis I (lower eukaryotes)

- MoO3-molybdopterin cofactor + L-cysteine + a reduced two electron carrier -> Mo(O)2(S)-molybdopterin cofactor + L-alanine + H2O + an oxidized electron carrier in the cytosol. ABA3, encoded by (Ecto_sp3_F_contig4026_10826_1 and Ecto_sp3_F_contig14548_3274_1) or (Ecto_sp3_F_contig11872_1534_1).
Subsystem: molybdenum cofactor sulfulylation (eukaryotes)

- L-dopa + dioxygen -> H+ + 4,5-seco-dopa in the cytosol. 3,4-Dihydroxy-L-phenylalanine:oxygen 4,5-oxidoreductase, encoded by Ecto_sp3_F_contig6770_14851_1.
Subsystem: betalamic acid biosynthesis

- dopaquinone -> H+ + leucodopachrome in the cytosol. rxn11972, no gene assigned.
Subsystem: betacyanin biosynthesis

- H+ + L-dopa -> dopamine + CO2 in the cytosol. 3-Hydroxy-L-tyrosine carboxy-lyase, encoded by (Ecto_sp3_F_contig299_8804_1 and Ecto_sp3_F_contig299_8805_1) or (Ecto_sp3_F_contig7146_15248_1) or (Ecto_sp3_F_contig299_8805_1) or (Ecto_sp3_F_contig299_8804_1).
- dopamine + betalamate -> H+ + miraxanthin V + H2O in the cytosol. R08835, no gene assigned.
Subsystem: betaxanthin biosynthesis (via dopamine)

- ethylphosphate + H2O -> phosphate + ethanol in the cytosol. RXN-8748, encoded by Ecto_sp3_F_contig22118_6680_1.
Subsystem: diethylphosphate degradation

- H+ + (2Z,4E)-2-amino-5-methyl-muconate + H2O -> (E)-5-methyl-2-oxo-3-hex-3-enedioate + ammonium in the cytosol. RXN-8840, encoded by (Ecto_sp3_F_contig27553_8237_1) or (Ecto_sp3_F_contig8401_16588_1) or (Ecto_sp3_F_contig8401_16588_1 and Ecto_sp3_F_contig27553_8237_1).
Subsystem: 4-nitrotoluene degradation II

- 2-aminoprop-2-enoate + H2O -> pyruvate + ammonium in the cytosol. 2-Aminoacrylate aminohydrolase, no gene assigned.
Subsystem: propanethial S-oxide biosynthesis

- 2-aminoprop-2-enoate + H2O -> pyruvate + ammonium in the cytosol. 2-Aminoacrylate aminohydrolase, no gene assigned.
Subsystem: methiin metabolism

- 2-aminoprop-2-enoate + H2O -> pyruvate + ammonium in the cytosol. 2-Aminoacrylate aminohydrolase, no gene assigned.
Subsystem: ethiin metabolism

- 2-aminoprop-2-enoate + H2O -> pyruvate + ammonium in the cytosol. 2-Aminoacrylate aminohydrolase, no gene assigned.
Subsystem: alliin metabolism

- 2-aminoprop-2-enoate + H2O -> pyruvate + ammonium in the cytosol. 2-Aminoacrylate aminohydrolase, no gene assigned.
Subsystem: (Z)-phenylmethanethial S-oxide biosynthesis

- γ-glutamyl-isopropylamide + dioxygen + NAD(P)H + H+ -> N-(γ-L-glutamyl)-L-alaninol + H2O + NAD(P)+ in the cytosol. RXN-8941, encoded by (Ecto_sp3_F_contig4681_11950_1) or (Ecto_sp3_F_contig6987_15074_1) or (Ecto_sp3_F_contig5465_13185_1) or (Ecto_sp3_F_contig4459_11560_1).
Subsystem: isopropylamine degradation

- UDP-N-acetyl-α-D-muramoyl-L-alanyl-γ-D-glutamyl-L-lysyl-D-alanyl-D-alanine + di-trans,octa-cis-undecaprenyl phosphate <-> Und-PP-Mur2Ac-L-Ala-γ-D-Glu-L-Lys-D-Ala-D-Ala + UMP in the cytosol. MraY transferase, encoded by (Ecto_sp3_F_contig2311_7003_1) or (Ecto_sp3_F_contig732_15455_1).
Subsystem: peptidoglycan biosynthesis IV (Enterococcus faecium)

- UDP-N-acetyl-α-D-muramoyl-L-alanyl-γ-D-glutamyl-L-lysyl-D-alanyl-D-alanine + di-trans,octa-cis-undecaprenyl phosphate <-> Und-PP-Mur2Ac-L-Ala-γ-D-Glu-L-Lys-D-Ala-D-Ala + UMP in the cytosol. MraY transferase, encoded by (Ecto_sp3_F_contig2311_7003_1) or (Ecto_sp3_F_contig732_15455_1).
Subsystem: peptidoglycan biosynthesis II (staphylococci)

- (2E,6E)-farnesyl diphosphate + 8 3-methylbut-3-en-1-yl diphosphate -> di-trans,octa-cis-undecaprenyl diphosphate + 8 diphosphate in the cytosol. di-trans,poly-cis-Decaprenyl-diphosphate:isopentenyl-diphosphate, encoded by Ecto_sp3_F_contig18597_5348_1.
- di-trans,octa-cis-undecaprenyl diphosphate + H2O -> H+ + di-trans,octa-cis-undecaprenyl phosphate + phosphate in the cytosol. Undecaprenyl-diphosphate phosphohydrolase, encoded by Ecto_sp3_F_contig19469_5713_1.
Subsystem: di-trans,poly-cis-undecaprenyl phosphate biosynthesis

- S-adenosyl-L-methionine + orcinol -> H+ + 3-methoxy-5-hydroxytoluene + S-adenosyl-L-homocysteine in the cytosol. RXN-9017, encoded by (Ecto_sp3_F_contig8516_16702_1) or (Ecto_sp3_F_contig9113_17287_1).
Subsystem: 3,5-dimethoxytoluene biosynthesis

- (2E,6E)-farnesyl diphosphate + 7 3-methylbut-3-en-1-yl diphosphate -> all-trans-decaprenyl diphosphate + 7 diphosphate in the cytosol. decaprenyl synthase, encoded by (Ecto_sp3_F_contig4851_12262_1) or (Ecto_sp3_F_contig7441_15588_1).
Subsystem: all-trans-decaprenyl diphosphate biosynthesis

- α-D-sedoheptulopyranose 7-phosphate -> phosphate + 2-epi-5-epi-valiolone in the cytosol. RXN-9140, encoded by Ecto_sp3_F_contig1720_4710_1.
Subsystem: validamycin biosynthesis

- α-D-sedoheptulopyranose 7-phosphate -> phosphate + 2-epi-5-epi-valiolone in the cytosol. RXN-9140, encoded by Ecto_sp3_F_contig1720_4710_1.
Subsystem: gadusol biosynthesis

- all-trans-heptaprenyl diphosphate + 4-Hydroxybenzoate -> 4-hydroxy-3-heptaprenylbenzoate + diphosphate in the cytosol. RXN-9222, encoded by (Ecto_sp3_F_contig2173_6544_1) or (Ecto_sp3_F_contig6048_14020_1) or (Ecto_sp3_F_contig1375_2777_1) or (Ecto_sp3_F_contig6048_14020_1 and Ecto_sp3_F_contig25865_7774_1) or (Ecto_sp3_F_contig25865_7774_1).
- S-adenosyl-L-methionine + 2-methoxy-6-all trans-heptaprenyl-1,4-benzoquinol -> H+ + 6-methoxy-3-methyl-2-all-trans-heptaprenyl-1,4-benzoquinol + S-adenosyl-L-homocysteine in the cytosol. 2-heptaprenyl-6-methoxy-1,4-benzoquinone methyltransferase, encoded by Ecto_sp3_F_contig4155_11057_1 and Ecto_sp3_F_contig491_12344_1.
Subsystem: ubiquinol-7 biosynthesis (prokaryotic)

- (4R,7R)-4-isopropenyl-7-methyloxepan-2-one + H2O -> H+ + (3R,6R)-6-hydroxy-3-isopropenylheptanoate in the cytosol. RXN-9394, encoded by Ecto_sp3_F_contig26380_7934_1.
- (3S,6R)-6-isopropenyl-3-methyloxepan-2-one + H2O -> (5R)-6-hydroxy-5-isopropenyl-2-methylhexanoate + H+ in the cytosol. RXN-9436, encoded by Ecto_sp3_F_contig26380_7934_1.
Subsystem: (4R)-carveol and (4R)-dihydrocarveol degradation

- (4S,7R)-4-isopropenyl-7-methyloxepan-2-one + H2O -> H+ + (3S,6R)-6-hydroxy-3-isopropenyl-heptanoate in the cytosol. RXN-9421, encoded by Ecto_sp3_F_contig26380_7934_1.
- (3S,6S)-6-isopropenyl-3-methyloxepan-2-one + H2O -> (5S)-6-hydroxy-5-isopropenyl-2-methylhexanoate + H+ in the cytosol. RXN-9432, encoded by Ecto_sp3_F_contig26380_7934_1.
Subsystem: (4S)-carveol and (4S)-dihydrocarveol degradation

- a palmitoyl-[acp] + H2O -> palmitate + a soluble [acyl-carrier protein] + H+ in the cytosol. myristoyl-[acyl-carrier-protein] hydrolase, encoded by (Ecto_sp3_F_contig10274_331_1) or (Ecto_sp3_F_contig12447_1949_1) or (Ecto_sp3_F_contig5475_13200_1) or (Ecto_sp3_F_contig5475_13200_1 and Ecto_sp3_F_contig12447_1949_1).
Subsystem: mycobacterial sulfolipid biosynthesis

- a palmitoleoyl-[acp] + H2O -> palmitoleate + a soluble [acyl-carrier protein] + H+ in the cytosol. myristoyl-[acyl-carrier-protein] hydrolase, encoded by (Ecto_sp3_F_contig10274_331_1) or (Ecto_sp3_F_contig12447_1949_1) or (Ecto_sp3_F_contig5475_13200_1) or (Ecto_sp3_F_contig5475_13200_1 and Ecto_sp3_F_contig12447_1949_1).
Subsystem: palmitoleate biosynthesis II (plants and bacteria)

- stearoyl-CoA + H2O -> H+ + stearate + CoA in the cytosol. fatty-acid-CoA thioesterase (octadecanoate), encoded by (Ecto_sp3_F_contig19496_5723_1) or (Ecto_sp3_F_contig1092_824_1) or (Ecto_sp3_F_contig45145_11660_1).
Subsystem: sporopollenin precursors biosynthesis

- stearoyl-CoA + H2O -> H+ + stearate + CoA in the cytosol. fatty-acid-CoA thioesterase (octadecanoate), encoded by (Ecto_sp3_F_contig19496_5723_1) or (Ecto_sp3_F_contig1092_824_1) or (Ecto_sp3_F_contig45145_11660_1).
Subsystem: stearate biosynthesis III (fungi)

- oleoyl-CoA + a glycerolipid <-> a [glycerolipid]-oleate + CoA in the cytosol. RXN-9670, encoded by (Ecto_sp3_F_contig77_15858_1) or (Ecto_sp3_F_contig23741_7174_1) or (Ecto_sp3_F_contig6715_14791_1) or (Ecto_sp3_F_contig53_12943_1) or (Ecto_sp3_F_contig2636_7928_1).
Subsystem: linoleate biosynthesis I (plants)

- oleoyl-CoA + a glycerolipid <-> a [glycerolipid]-oleate + CoA in the cytosol. RXN-9670, encoded by (Ecto_sp3_F_contig77_15858_1) or (Ecto_sp3_F_contig23741_7174_1) or (Ecto_sp3_F_contig6715_14791_1) or (Ecto_sp3_F_contig53_12943_1) or (Ecto_sp3_F_contig2636_7928_1).
Subsystem: dimorphecolate biosynthesis

- 4-sulfomuconolactone + H2O -> 2-maleylacetate + sulfite + 2 H+ in the cytosol. rxn03720, encoded by Ecto_sp3_F_contig209_6253_1.
Subsystem: 4-sulfocatechol degradation

- dimethyl(3-oxopropyl)sulfanium + H2O + NAD+ -> dimethylsulfoniopropanoate + NADH + 2 H+ in the cytosol. RXN-9758, encoded by (Ecto_sp3_F_contig7213_15342_1) or (Ecto_sp3_F_contig7135_15231_1) or (Ecto_sp3_F_contig705_15144_1).
Subsystem: dimethylsulfoniopropanoate biosynthesis II (Spartina)

- dimethyl(3-oxopropyl)sulfanium + H2O + NAD+ -> dimethylsulfoniopropanoate + NADH + 2 H+ in the cytosol. RXN-9758, encoded by (Ecto_sp3_F_contig7213_15342_1) or (Ecto_sp3_F_contig7135_15231_1) or (Ecto_sp3_F_contig705_15144_1).
Subsystem: dimethylsulfoniopropanoate biosynthesis I (Wollastonia)

- arsenate + glutathione + a reduced glutaredoxin + 2 H+ -> arsenous acid + a [glutaredoxin]-glutathione disulfide + H2O in the cytosol. arsenate reductase (glutaredoxin), encoded by (Ecto_sp3_F_contig263_7911_1) or (Ecto_sp3_F_contig6265_14302_1).
Subsystem: arsenate detoxification III

- UDP-α-D-glucose + digitoxigenin -> (digitoxigenin-3β-yl)-β-D-glucoside + UDP + H+ in the cytosol. RXN-9821, encoded by Ecto_sp3_F_contig15384_3754_1.
Subsystem: cardenolide glucosides biosynthesis

- 2-chloro-cis-dienelactone + H2O -> H+ + 2-chloromaleylacetate in the cytosol. rxn03801, encoded by (Ecto_sp3_F_contig14773_3392_1) or (Ecto_sp3_F_contig19870_5862_1) or (Ecto_sp3_F_contig14210_3090_1) or (Ecto_sp3_F_contig4844_12249_1).
Subsystem: 3,5-dichlorocatechol degradation

- trans-dienelactone + H2O -> H+ + 2-maleylacetate in the cytosol. 4-carboxymethylenebut-2-en-4-olide lactonohydrolase, encoded by (Ecto_sp3_F_contig19870_5862_1) or (Ecto_sp3_F_contig4844_12249_1) or (Ecto_sp3_F_contig14773_3392_1) or (Ecto_sp3_F_contig14210_3090_1).
Subsystem: 3-chlorocatechol degradation I (ortho)

- 5-chloro-trans-dienelactone + H2O -> 5-chloromaleylacetate + H+ in the cytosol. RXN-9887, encoded by (Ecto_sp3_F_contig14210_3090_1) or (Ecto_sp3_F_contig14773_3392_1) or (Ecto_sp3_F_contig19870_5862_1) or (Ecto_sp3_F_contig4844_12249_1).
Subsystem: 4,5-dichlorocatechol degradation

- 2,5-dichloro-trans-dienelactone + H2O -> 2,5-dichloromaleylacetate + H+ in the cytosol. 4-carboxymethylenebut-2-en-4-olide lactonohydrolase, encoded by (Ecto_sp3_F_contig4844_12249_1) or (Ecto_sp3_F_contig19870_5862_1) or (Ecto_sp3_F_contig14773_3392_1) or (Ecto_sp3_F_contig14210_3090_1).
Subsystem: 3,4,6-trichlorocatechol degradation

- 2 H+ + 4-chlorosalicylate + dioxygen + NADH -> 4-chlorocatechol + CO2 + H2O + NAD+ in the cytosol. 4-chlorosalicylate monooxygenase, encoded by (Ecto_sp3_F_contig11970_1607_1 and Ecto_sp3_F_contig10743_700_1) or (Ecto_sp3_F_contig7827_15973_1) or (Ecto_sp3_F_contig5507_13253_1).
- NADH + 2 H+ + 5-chlorosalicylate + dioxygen -> 4-chlorocatechol + H2O + CO2 + NAD+ in the cytosol. 5-chlorosalicylate 1-monooxygenase, encoded by (Ecto_sp3_F_contig11970_1607_1 and Ecto_sp3_F_contig10743_700_1) or (Ecto_sp3_F_contig7827_15973_1) or (Ecto_sp3_F_contig5507_13253_1).
Subsystem: chlorosalicylate degradation

- UDP-N-acetyl-α-D-glucosamine + H2O -> N-acetyl-α-D-mannosamine + UDP + H+ in the cytosol. RXN-9987, encoded by Ecto_sp3_F_contig8340_16537_1.
Subsystem: CMP-N-acetylneuraminate biosynthesis II (bacteria)

- a guanine34 in tRNA + preQ1 -> guanine + a 7-aminomethyl-7-deazaguanosine34 in tRNA in the cytosol. Q-insertase, encoded by (Ecto_sp3_F_contig16201_4219_1) or (Ecto_sp3_F_contig8054_16233_1).
Subsystem: queuosine biosynthesis III (queuosine salvage)

- preQ0 + 2 NADPH + 3 H+ -> preQ1 + 2 NADP+ in the cytosol. queuine:NADP+ oxidoreductase, encoded by Ecto_sp3_F_contig14580_3296_1.
- a guanine34 in tRNA + preQ1 -> guanine + a 7-aminomethyl-7-deazaguanosine34 in tRNA in the cytosol. Q-insertase, encoded by (Ecto_sp3_F_contig16201_4219_1) or (Ecto_sp3_F_contig8054_16233_1).
Subsystem: queuosine biosynthesis

- UDP-4-amino-4-deoxy-β-L-arabinopyranose + 2-oxoglutarate <-> UDP-β-L-threo-pentapyranos-4-ulose + L-glutamate in the cytosol. rxn07474, encoded by Ecto_sp3_F_contig3375_9640_1.
Subsystem: polymyxin resistance

- (1S,2R)-1-C-(indol-3-yl)glycerol 3-phosphate <-> indole + D-glyceraldehyde 3-phosphate in the cytosol. (1S,2R)-1-C-(indol-3-yl)glycerol 3-phosphate, encoded by (Ecto_sp3_F_contig3232_9357_1) or (Ecto_sp3_F_contig18623_5363_1) or (Ecto_sp3_F_contig21518_6467_1) or (Ecto_sp3_F_contig5162_12743_1) or (Ecto_sp3_F_contig5162_12743_1 and Ecto_sp3_F_contig21518_6467_1) or (Ecto_sp3_F_contig3232_9357_1 and Ecto_sp3_F_contig5162_12743_1 and Ecto_sp3_F_contig21518_6467_1).
Subsystem: DIBOA-glucoside biosynthesis

- taurine + 2-oxoglutarate + dioxygen -> H+ + sulfite + 2-aminoacetaldehyde + succinate + CO2 in the cytosol. Taurine, 2-oxoglutarate:O2 oxidoreductase (sulfite-forming), encoded by Ecto_sp3_F_contig3048_8955_1.
Subsystem: taurine degradation IV

- H+ + methylglyoxal + NADPH -> NADP+ + hydroxyacetone in the cytosol. aldose reductase (methylglyoxal), encoded by (Ecto_sp3_F_contig26177_7872_1) or (Ecto_sp3_F_contig243_7326_1) or (Ecto_sp3_F_contig2414_7286_1) or (Ecto_sp3_F_contig5097_12634_1) or (Ecto_sp3_F_contig26177_7872_1 and Ecto_sp3_F_contig7555_15712_1) or (Ecto_sp3_F_contig4167_11079_1 and Ecto_sp3_F_contig2414_7286_1 and Ecto_sp3_F_contig9980_17991_1) or (Ecto_sp3_F_contig9980_17992_1) or (Ecto_sp3_F_contig7555_15712_1) or (Ecto_sp3_F_contig955_17649_1) or (Ecto_sp3_F_contig10452_469_1).
Subsystem: detoxification of reactive carbonyls in chloroplasts

- H+ + methylglyoxal + NADPH -> NADP+ + hydroxyacetone in the cytosol. aldose reductase (methylglyoxal), encoded by (Ecto_sp3_F_contig26177_7872_1) or (Ecto_sp3_F_contig243_7326_1) or (Ecto_sp3_F_contig2414_7286_1) or (Ecto_sp3_F_contig5097_12634_1) or (Ecto_sp3_F_contig26177_7872_1 and Ecto_sp3_F_contig7555_15712_1) or (Ecto_sp3_F_contig4167_11079_1 and Ecto_sp3_F_contig2414_7286_1 and Ecto_sp3_F_contig9980_17991_1) or (Ecto_sp3_F_contig9980_17992_1) or (Ecto_sp3_F_contig7555_15712_1) or (Ecto_sp3_F_contig955_17649_1) or (Ecto_sp3_F_contig10452_469_1).
Subsystem: methylglyoxal degradation III

- acetyl-CoA + a [carboxyl-carrier protein dimer]-N6-carboxybiotinyl-L-lysine -> malonyl-CoA + a [biotin carboxyl-carrier-protein dimer]-N6-biotinyl-L-lysine in the cytosol. RXN0-5055, encoded by (Ecto_sp3_F_contig18280_5213_1) or (Ecto_sp3_F_contig18689_5390_1) or (Ecto_sp3_F_contig6809_14883_1) or (Ecto_sp3_F_contig37760_10385_1) or (Ecto_sp3_F_contig1804_5103_1) or (Ecto_sp3_F_contig3_8850_1) or (Ecto_sp3_F_contig703_15122_1) or (Ecto_sp3_F_contig592_13858_1) or (Ecto_sp3_F_contig3045_8950_1) or (Ecto_sp3_F_contig1804_5103_1 and Ecto_sp3_F_contig21825_6570_1) or (Ecto_sp3_F_contig21825_6570_1) or (Ecto_sp3_F_contig703_15122_1 and Ecto_sp3_F_contig37760_10385_1) or (Ecto_sp3_F_contig16739_4492_1 and Ecto_sp3_F_contig6809_14883_1 and Ecto_sp3_F_contig18689_5390_1) or (Ecto_sp3_F_contig18879_5453_1) or (Ecto_sp3_F_contig16739_4492_1 and Ecto_sp3_F_contig18689_5390_1).
Subsystem: candicidin biosynthesis

- a [lipoyl-carrier protein]-L-lysine + octanoate + ATP -> a [lipoyl-carrier protein] N6-octanoyl-L-lysine + AMP + diphosphate + H+ in the cytosol. RXN0-5098, encoded by (Ecto_sp3_F_contig5001_12490_1) or (Ecto_sp3_F_contig1504_3556_1) or (Ecto_sp3_F_contig1248_1973_1) or (Ecto_sp3_F_contig6529_14585_1) or (Ecto_sp3_F_contig1248_1973_1 and Ecto_sp3_F_contig4633_11865_1 and Ecto_sp3_F_contig1812_5145_1 and Ecto_sp3_F_contig6529_14585_1) or (Ecto_sp3_F_contig1812_5145_1) or (Ecto_sp3_F_contig138_2805_1 and Ecto_sp3_F_contig4933_12379_1) or (Ecto_sp3_F_contig9469_17581_1) or (Ecto_sp3_F_contig4633_11865_1) or (Ecto_sp3_F_contig5001_12490_1 and Ecto_sp3_F_contig35276_9952_1) or (Ecto_sp3_F_contig5259_12879_1 and Ecto_sp3_F_contig8986_17152_1) or (Ecto_sp3_F_contig3541_9970_1 and Ecto_sp3_F_contig4774_12117_1).
- 2 S-adenosyl-L-methionine + a [lipoyl-carrier protein] N6-octanoyl-L-lysine + an [Fe-S] cluster scaffold protein carrying a [4Fe-4S]+2 cluster + 6 H+ + 2 a reduced ferredoxin [iron-sulfur] cluster -> 4 Fe2+ + 2 an oxidized ferredoxin [iron-sulfur] cluster + a [lipoyl-carrier protein]-N6-[(R)-dihydrolipoyl]-L-lysine + 2 5'-deoxyadenosine + 2 L-methionine + an [Fe-S] cluster scaffold protein + 2 S2- in the cytosol. LS, encoded by (Ecto_sp3_F_contig4169_11083_1) or (Ecto_sp3_F_contig3005_8871_1) or (Ecto_sp3_F_contig13195_2444_1 and Ecto_sp3_F_contig2113_6337_1) or (Ecto_sp3_F_contig66_14660_1) or (Ecto_sp3_F_contig5230_12838_1) or (Ecto_sp3_F_contig17240_4727_1) or (Ecto_sp3_F_contig13195_2444_1) or (Ecto_sp3_F_contig1504_3556_1) or (Ecto_sp3_F_contig2113_6337_1) or (Ecto_sp3_F_contig13195_2444_1 and Ecto_sp3_F_contig3005_8871_1 and Ecto_sp3_F_contig2113_6337_1) or (Ecto_sp3_F_contig17240_4727_1 and Ecto_sp3_F_contig9998_18004_1) or (Ecto_sp3_F_contig639_14438_1) or (Ecto_sp3_F_contig4366_11408_1) or (Ecto_sp3_F_contig7301_15440_1) or (Ecto_sp3_F_contig639_14438_1 and Ecto_sp3_F_contig4169_11083_1 and Ecto_sp3_F_contig4366_11408_1).
Subsystem: lipoate biosynthesis and incorporation II

- carbamate + 2 H+ -> CO2 + ammonium in the cytosol. cyanase, no gene assigned.
Subsystem: cyanuric acid degradation I

- carbamate + 2 H+ -> CO2 + ammonium in the cytosol. cyanase, no gene assigned.
Subsystem: urea degradation I

- carbamate + 2 H+ -> CO2 + ammonium in the cytosol. cyanase, no gene assigned.
Subsystem: uracil degradation III

- carbamate + 2 H+ -> CO2 + ammonium in the cytosol. cyanase, no gene assigned.
Subsystem: cyanuric acid degradation II

- carbamate + 2 H+ -> CO2 + ammonium in the cytosol. cyanase, no gene assigned.
- hydrogencarbonate + H+ <-> CO2 + H2O in the cytosol. Carbonic acid hydro-lyase, encoded by (Ecto_sp3_F_contig223_6743_1) or (Ecto_sp3_F_contig411_10978_1) or (Ecto_sp3_F_contig1094_840_1) or (Ecto_sp3_F_contig16078_4145_1) or (Ecto_sp3_F_contig518_12769_1) or (Ecto_sp3_F_contig518_12769_1 and Ecto_sp3_F_contig223_6743_1).
Subsystem: cyanate degradation

- N-acetyl-β-D-glucosamine-1,6-anhydro-N-acetyl-β-D-muramate + H2O -> N-acetyl-β-D-glucosamine + 1,6-anhydro-N-acetyl-β-muramate in the cytosol. beta-N-acetylhexosaminidase, encoded by (Ecto_sp3_F_contig18007_5085_1) or (Ecto_sp3_F_contig19558_5752_1).
Subsystem: peptidoglycan recycling II

- a ubiquinone + sn-glycerol 3-phosphate -> a ubiquinol + glycerone phosphate in the cytosol. sn-glycerol 3-phosphate:ubiquinone oxidoreductase, encoded by (Ecto_sp3_F_contig5909_13844_1) or (Ecto_sp3_F_contig12325_1860_1) or (Ecto_sp3_F_contig2609_7852_1) or (Ecto_sp3_F_contig57_13544_1).
Subsystem: glycerol-3-phosphate to cytochrome bo oxidase electron transfer

- succinate semialdehyde + NAD(P)+ + H2O -> NAD(P)H + succinate + 2 H+ in the cytosol. Succinate-semialdehyde:NAD+ oxidoreductase, encoded by (Ecto_sp3_F_contig2093_6260_1) or (Ecto_sp3_F_contig714_15237_1).
Subsystem: 4-aminobutanoate degradation III

- α-L-fucopyranose <-> β-L-fucopyranose in the cytosol. RXN0-5298, encoded by Ecto_sp3_F_contig7278_15410_1.
Subsystem: L-fucose degradation II

- α-L-fucopyranose <-> β-L-fucopyranose in the cytosol. RXN0-5298, encoded by Ecto_sp3_F_contig7278_15410_1.
Subsystem: fucose degradation

- a ubiquinone + NADH + H+ -> a ubiquinol + NAD+ in the cytosol. NADH dehydrogenase (ubiquinone), encoded by (Ecto_sp3_F_contig1381_2813_1) or (Ecto_sp3_F_contig2797_8339_1) or (Ecto_sp3_F_contig6403_14459_1) or (Ecto_sp3_F_contig7448_15592_1) or (Ecto_sp3_F_contig5578_13354_1) or (Ecto_sp3_F_contig4906_12334_1) or (Ecto_sp3_F_contig65_14556_1) or (Ecto_sp3_F_contig3215_9319_1) or (Ecto_sp3_F_contig307_8994_1) or (Ecto_sp3_F_contig31213_9101_1) or (Ecto_sp3_F_contig981_17862_1) or (Ecto_sp3_F_contig549_13226_1) or (Ecto_sp3_F_contig44466_11537_1) or (Ecto_sp3_F_contig9587_17678_1) or (Ecto_sp3_F_contig58121_13719_1 and Ecto_sp3_F_contig65_14556_1) or (Ecto_sp3_F_contig72_15322_1) or (Ecto_sp3_F_contig47975_12154_1) or (Ecto_sp3_F_contig72_15308_1) or (Ecto_sp3_F_contig72_15319_1) or (Ecto_sp3_F_contig72_15309_1) or (Ecto_sp3_F_contig72_15314_1) or (Ecto_sp3_F_contig22811_6901_1) or (Ecto_sp3_F_contig58121_13719_1) or (Ecto_sp3_F_contig7131_15226_1) or (Ecto_sp3_F_contig5981_13927_1).
Subsystem: NADH to cytochrome bd oxidase electron transfer II

- a ubiquinone + NADH + H+ -> a ubiquinol + NAD+ in the cytosol. NADH dehydrogenase (ubiquinone), encoded by (Ecto_sp3_F_contig1381_2813_1) or (Ecto_sp3_F_contig2797_8339_1) or (Ecto_sp3_F_contig6403_14459_1) or (Ecto_sp3_F_contig7448_15592_1) or (Ecto_sp3_F_contig5578_13354_1) or (Ecto_sp3_F_contig4906_12334_1) or (Ecto_sp3_F_contig65_14556_1) or (Ecto_sp3_F_contig3215_9319_1) or (Ecto_sp3_F_contig307_8994_1) or (Ecto_sp3_F_contig31213_9101_1) or (Ecto_sp3_F_contig981_17862_1) or (Ecto_sp3_F_contig549_13226_1) or (Ecto_sp3_F_contig44466_11537_1) or (Ecto_sp3_F_contig9587_17678_1) or (Ecto_sp3_F_contig58121_13719_1 and Ecto_sp3_F_contig65_14556_1) or (Ecto_sp3_F_contig72_15322_1) or (Ecto_sp3_F_contig47975_12154_1) or (Ecto_sp3_F_contig72_15308_1) or (Ecto_sp3_F_contig72_15319_1) or (Ecto_sp3_F_contig72_15309_1) or (Ecto_sp3_F_contig72_15314_1) or (Ecto_sp3_F_contig22811_6901_1) or (Ecto_sp3_F_contig58121_13719_1) or (Ecto_sp3_F_contig7131_15226_1) or (Ecto_sp3_F_contig5981_13927_1).
Subsystem: NADH to cytochrome bo oxidase electron transfer II

- a ubiquinone + NADH + H+ -> a ubiquinol + NAD+ in the cytosol. NADH dehydrogenase (ubiquinone), encoded by (Ecto_sp3_F_contig1381_2813_1) or (Ecto_sp3_F_contig2797_8339_1) or (Ecto_sp3_F_contig6403_14459_1) or (Ecto_sp3_F_contig7448_15592_1) or (Ecto_sp3_F_contig5578_13354_1) or (Ecto_sp3_F_contig4906_12334_1) or (Ecto_sp3_F_contig65_14556_1) or (Ecto_sp3_F_contig3215_9319_1) or (Ecto_sp3_F_contig307_8994_1) or (Ecto_sp3_F_contig31213_9101_1) or (Ecto_sp3_F_contig981_17862_1) or (Ecto_sp3_F_contig549_13226_1) or (Ecto_sp3_F_contig44466_11537_1) or (Ecto_sp3_F_contig9587_17678_1) or (Ecto_sp3_F_contig58121_13719_1 and Ecto_sp3_F_contig65_14556_1) or (Ecto_sp3_F_contig72_15322_1) or (Ecto_sp3_F_contig47975_12154_1) or (Ecto_sp3_F_contig72_15308_1) or (Ecto_sp3_F_contig72_15319_1) or (Ecto_sp3_F_contig72_15309_1) or (Ecto_sp3_F_contig72_15314_1) or (Ecto_sp3_F_contig22811_6901_1) or (Ecto_sp3_F_contig58121_13719_1) or (Ecto_sp3_F_contig7131_15226_1) or (Ecto_sp3_F_contig5981_13927_1).
Subsystem: nitrate reduction VIIIb (dissimilatory)

- prenyl diphosphate + an adenosine37 in tRNA -> N6-(3-methylbut-2-en-1-yl)-adenosine37 in tRNA + diphosphate in the cytosol. IPP transferase, encoded by Ecto_sp3_F_contig3179_9233_1.
Subsystem: cis-zeatin biosynthesis

- 5-phospho-α-D-ribose 1,2-cyclic phosphate + H2O -> H+ + α-D-ribose 1,5-bisphosphate in the cytosol. phosphoribosyl 1,2-cyclic phosphodiesterase, encoded by (Ecto_sp3_F_contig5884_13804_1) or (Ecto_sp3_F_contig6651_14715_1).
Subsystem: methylphosphonate degradation I

- a ubiquinone + L-proline -> a ubiquinol + H+ + (S)-1-pyrroline-5-carboxylate in the cytosol. RXN0-7008, encoded by Ecto_sp3_F_contig59798_13923_1.
Subsystem: proline to cytochrome bo oxidase electron transfer

- xanthine + NAD+ + H2O <-> urate + NADH + H+ in the cytosol. xanthine:NAD+ oxidoreductase, encoded by (Ecto_sp3_F_contig1530_3701_1) or (Ecto_sp3_F_contig4678_11943_1) or (Ecto_sp3_F_contig4678_11943_1 and Ecto_sp3_F_contig33761_9645_1).
- xanthine + dioxygen + H2O -> urate + hydrogen peroxide in the cytosol. Xanthine:oxygen oxidoreductase, encoded by (Ecto_sp3_F_contig4678_11943_1 and Ecto_sp3_F_contig33761_9645_1) or (Ecto_sp3_F_contig4678_11943_1) or (Ecto_sp3_F_contig1530_3701_1).
Subsystem: theophylline degradation

- an octanoyl-[acp] + a [lipoyl-carrier protein]-L-lysine -> a [lipoyl-carrier protein] N6-octanoyl-L-lysine + a soluble [acyl-carrier protein] + H+ in the cytosol. LipB, encoded by (Ecto_sp3_F_contig2546_7666_1) or (Ecto_sp3_F_contig9364_17489_1).
- 2 S-adenosyl-L-methionine + a [lipoyl-carrier protein] N6-octanoyl-L-lysine + an [Fe-S] cluster scaffold protein carrying a [4Fe-4S]+2 cluster + 6 H+ + 2 a reduced ferredoxin [iron-sulfur] cluster -> 4 Fe2+ + 2 an oxidized ferredoxin [iron-sulfur] cluster + a [lipoyl-carrier protein]-N6-[(R)-dihydrolipoyl]-L-lysine + 2 5'-deoxyadenosine + 2 L-methionine + an [Fe-S] cluster scaffold protein + 2 S2- in the cytosol. LS, encoded by (Ecto_sp3_F_contig4169_11083_1) or (Ecto_sp3_F_contig3005_8871_1) or (Ecto_sp3_F_contig13195_2444_1 and Ecto_sp3_F_contig2113_6337_1) or (Ecto_sp3_F_contig66_14660_1) or (Ecto_sp3_F_contig5230_12838_1) or (Ecto_sp3_F_contig17240_4727_1) or (Ecto_sp3_F_contig13195_2444_1) or (Ecto_sp3_F_contig1504_3556_1) or (Ecto_sp3_F_contig2113_6337_1) or (Ecto_sp3_F_contig13195_2444_1 and Ecto_sp3_F_contig3005_8871_1 and Ecto_sp3_F_contig2113_6337_1) or (Ecto_sp3_F_contig17240_4727_1 and Ecto_sp3_F_contig9998_18004_1) or (Ecto_sp3_F_contig639_14438_1) or (Ecto_sp3_F_contig4366_11408_1) or (Ecto_sp3_F_contig7301_15440_1) or (Ecto_sp3_F_contig639_14438_1 and Ecto_sp3_F_contig4169_11083_1 and Ecto_sp3_F_contig4366_11408_1).
Subsystem: lipoate biosynthesis and incorporation I

- S-adenosyl-L-methionine + catechol -> guaiacol + S-adenosyl-L-homocysteine + H+ in the cytosol. catecho O-methyltransferase, encoded by (Ecto_sp3_F_contig9113_17287_1) or (Ecto_sp3_F_contig8516_16702_1).
Subsystem: guaiacol biosynthesis

- all-trans-lycopene -> δ-carotene in the cytosol. rxn04772, encoded by Ecto_sp3_F_contig905_17223_1.
- δ-carotene -> α-carotene in the cytosol. rxn04771, encoded by Ecto_sp3_F_contig905_17223_1.
Subsystem: delta-carotene biosynthesis

- δ-carotene -> α-carotene in the cytosol. rxn04771, encoded by Ecto_sp3_F_contig905_17223_1.
Subsystem: lutein biosynthesis

- all-trans-lycopene -> γ-carotene in the cytosol. rxn03646, encoded by Ecto_sp3_F_contig905_17223_1.
- γ-carotene -> β-carotene in the cytosol. rxn11574, encoded by Ecto_sp3_F_contig905_17223_1.
Subsystem: isorenieratene biosynthesis I (actinobacteria)

- all-trans-lycopene -> γ-carotene in the cytosol. rxn03646, encoded by Ecto_sp3_F_contig905_17223_1.
Subsystem: okenone biosynthesis

- all-trans-lycopene -> γ-carotene in the cytosol. rxn03646, encoded by Ecto_sp3_F_contig905_17223_1.
Subsystem: chlorobactene biosynthesis

- all-trans-lycopene -> γ-carotene in the cytosol. rxn03646, encoded by Ecto_sp3_F_contig905_17223_1.
- γ-carotene -> β-carotene in the cytosol. rxn11574, encoded by Ecto_sp3_F_contig905_17223_1.
Subsystem: beta-carotene biosynthesis

- chlorophyllide a + phytyl diphosphate + H+ <-> chlorophyll a + diphosphate in the cytosol. chlorophyllide-a:phytyl-diphosphate phytyltransferase, encoded by Ecto_sp3_F_contig3203_9296_1.
Subsystem: chlorophyll a biosynthesis III

- succinate [extracellular] + a plastoquinone [cytosol] -> fumarate [extracellular] + a plastoquinol [cytosol]. RXN1YI0-14, encoded by (Ecto_sp3_F_contig19734_5818_1) or (Ecto_sp3_F_contig16802_4525_1) or (Ecto_sp3_F_contig13328_2534_1) or (Ecto_sp3_F_contig477_12110_1 and Ecto_sp3_F_contig19734_5818_1).
Subsystem: succinate to plastoquinol oxidase

- 5-hydroxy-L-tryptophan + H+ -> serotonin + CO2 in the cytosol. 5-hydroxytryptophan decarboxylase, encoded by (Ecto_sp3_F_contig299_8804_1 and Ecto_sp3_F_contig299_8805_1) or (Ecto_sp3_F_contig299_8805_1) or (Ecto_sp3_F_contig7146_15248_1) or (Ecto_sp3_F_contig299_8804_1).
Subsystem: serotonin and melatonin biosynthesis

- H+ + L-glutamate + (S)-2-amino-6-oxohexanoate + NADPH -> L-saccharopine + NADP+ + H2O in the cytosol. N6-(L-1,3-Dicarboxypropyl)-L-lysine:NADP+ oxidoreductase, encoded by Ecto_sp3_F_contig4385_11437_1.
Subsystem: L-lysine biosynthesis IV

- H+ + (4-hydroxyphenyl)acetaldehyde + NADH -> 4-tyrosol + NAD+ in the cytosol. 4-Hydroxyphenylethanol:NAD+ oxidoreductase, encoded by (Ecto_sp3_F_contig3514_9924_1) or (Ecto_sp3_F_contig7605_15769_1).
- L-tyrosine + H+ -> tyramine + CO2 in the cytosol. L-Tyrosine carboxy-lyase, encoded by (Ecto_sp3_F_contig299_8804_1 and Ecto_sp3_F_contig299_8805_1) or (Ecto_sp3_F_contig299_8805_1) or (Ecto_sp3_F_contig7146_15248_1) or (Ecto_sp3_F_contig299_8804_1).
Subsystem: salidroside biosynthesis

- H+ + L-dopa -> dopamine + CO2 in the cytosol. 3-Hydroxy-L-tyrosine carboxy-lyase, encoded by (Ecto_sp3_F_contig299_8804_1 and Ecto_sp3_F_contig299_8805_1) or (Ecto_sp3_F_contig7146_15248_1) or (Ecto_sp3_F_contig299_8805_1) or (Ecto_sp3_F_contig299_8804_1).
Subsystem: catecholamine biosynthesis

- H+ + L-dopa -> dopamine + CO2 in the cytosol. 3-Hydroxy-L-tyrosine carboxy-lyase, encoded by (Ecto_sp3_F_contig299_8804_1 and Ecto_sp3_F_contig299_8805_1) or (Ecto_sp3_F_contig7146_15248_1) or (Ecto_sp3_F_contig299_8805_1) or (Ecto_sp3_F_contig299_8804_1).
Subsystem: L-dopa degradation II (bacterial)

- acetaldehyde + H2O + NAD+ -> acetate + NADH + 2 H+ in the cytosol. aldehyde dehydrogenase (NAD+), encoded by (Ecto_sp3_F_contig571_13564_1 and Ecto_sp3_F_contig45606_11725_1) or (Ecto_sp3_F_contig5584_13363_1) or (Ecto_sp3_F_contig7135_15231_1) or (Ecto_sp3_F_contig13872_2847_1) or (Ecto_sp3_F_contig619_14206_1) or (Ecto_sp3_F_contig571_13564_1) or (Ecto_sp3_F_contig7213_15342_1) or (Ecto_sp3_F_contig6676_14737_1 and Ecto_sp3_F_contig13872_2847_1) or (Ecto_sp3_F_contig703_15122_1 and Ecto_sp3_F_contig37760_10385_1) or (Ecto_sp3_F_contig2093_6260_1) or (Ecto_sp3_F_contig8079_16257_1) or (Ecto_sp3_F_contig705_15144_1).
Subsystem: hypotaurine degradation

- 4,4-dimethyl-5-α-cholesta-8,14,24-trien-3-β-ol + NADPH + H+ -> 14-demethyllanosterol + NADP+ in the cytosol. 14-demethyllanosterol Δ14 reductase, encoded by (Ecto_sp3_F_contig193_5635_1) or (Ecto_sp3_F_contig1301_2324_1) or (Ecto_sp3_F_contig50533_12574_1).
Subsystem: sterol biosynthesis (methylotrophs)

- (7E,9E,11Z,14Z,18R,16E)-(5S,6S)-5,6-epoxyicosa-15-hydroxy-7,9,11,14,18-pentaenoate + H2O -> resolvin E1 in the cytosol. RXN66-496, encoded by Ecto_sp3_F_contig2016_5984_1.
Subsystem: aspirin triggered resolvin E biosynthesis

- L-phenylalanine + dioxygen + a 5,6,7,8-tetrahydropteridine -> L-tyrosine + a 4a-hydroxytetrahydropteridine in the cytosol. phenylalanine 4-monooxygenase, encoded by Ecto_sp3_F_contig10057_154_1.
Subsystem: L-phenylalanine degradation I (aerobic)

- L-phenylalanine + dioxygen + a 5,6,7,8-tetrahydropteridine -> L-tyrosine + a 4a-hydroxytetrahydropteridine in the cytosol. phenylalanine 4-monooxygenase, encoded by Ecto_sp3_F_contig10057_154_1.
Subsystem: L-tyrosine biosynthesis IV

- NADPH + dioxygen + (S)-nicotine -> trans-(S)-nicotine N1'-oxide + NADP+ + H2O in the cytosol. RXN66-81, encoded by (Ecto_sp3_F_contig12689_2122_1) or (Ecto_sp3_F_contig2114_6341_1) or (Ecto_sp3_F_contig5206_12805_1) or (Ecto_sp3_F_contig9134_17302_1) or (Ecto_sp3_F_contig19362_5664_1) or (Ecto_sp3_F_contig13173_2424_1).
Subsystem: nicotine degradation IV

- anandamide + H2O -> arachidonate + ethanolamine in the cytosol. FAAH, encoded by Ecto_sp3_F_contig1894_5482_1.
Subsystem: anandamide degradation

- S-adenosyl-L-methionine + (3,4-dihydroxyphenyl)acetate -> H+ + homovanillate + S-adenosyl-L-homocysteine in the cytosol. S-Adenosyl-L-methionine:catechol O-methyltransferase, encoded by (Ecto_sp3_F_contig8516_16702_1) or (Ecto_sp3_F_contig9113_17287_1).
- S-adenosyl-L-methionine + dopamine -> H+ + S-adenosyl-L-homocysteine + 3-methoxytyramine in the cytosol. S-Adenosyl-L-methionine:catechol O-methyltransferase, encoded by (Ecto_sp3_F_contig8516_16702_1) or (Ecto_sp3_F_contig9113_17287_1).
Subsystem: dopamine degradation

- dioxygen + H+ + (indol-3-yl)pyruvate + NADPH -> (indol-3-yl)acetate + CO2 + NADP+ + H2O in the cytosol. indole-3-pyruvate monooxygenase, encoded by Ecto_sp3_F_contig11960_1596_1.
Subsystem: indole-3-acetate biosynthesis I

- (indol-3-yl)acetamide + H2O -> (indol-3-yl)acetate + ammonium in the cytosol. Indole-3-acetamide amidohydrolase, encoded by Ecto_sp3_F_contig654_14597_1.
Subsystem: indole-3-acetate biosynthesis IV (bacteria)

- (indol-3-yl)acetamide + H2O -> (indol-3-yl)acetate + ammonium in the cytosol. Indole-3-acetamide amidohydrolase, encoded by Ecto_sp3_F_contig654_14597_1.
Subsystem: indole-3-acetate biosynthesis III (bacteria)

- a very-long-chain fatty alcohol + a long-chain fatty acyl-CoA -> a very-long-chain alcohol--long-chain acyl wax ester + CoA in the cytosol. RXNQT-4193, encoded by (Ecto_sp3_F_contig11472_1245_1) or (Ecto_sp3_F_contig7298_15433_1 and Ecto_sp3_F_contig5957_13900_1 and Ecto_sp3_F_contig4442_11530_1) or (Ecto_sp3_F_contig4442_11530_1) or (Ecto_sp3_F_contig5957_13900_1) or (Ecto_sp3_F_contig3515_9928_1).
Subsystem: cuticular wax biosynthesis

- ATP + L-methionine + H2O -> S-adenosyl-L-methionine + phosphate + diphosphate in the cytosol. ATP:L-methione S-adenosyltransferase, encoded by Ecto_sp3_F_contig6739_14818_1.
Subsystem: S-adenosyl-L-methionine biosynthesis

- salicylate + dioxygen + NADH + 2 H+ -> catechol + CO2 + H2O + NAD+ in the cytosol. salicylate,NADH:oxygen oxidoreductase (1-hydroxylating,, encoded by (Ecto_sp3_F_contig11970_1607_1 and Ecto_sp3_F_contig10743_700_1) or (Ecto_sp3_F_contig7827_15973_1) or (Ecto_sp3_F_contig5507_13253_1).
Subsystem: salicylate degradation I